Tyrosine metabolism in Homo sapiens
Subsystem of A549_ATCC_Zielinski_2017_core (PhysiCelldFBA/dfba_sbml_models), a genome-scale metabolic model of Homo sapiens. It holds 4 reactions and 4 genes.
The model file names no subsystems; reactions are grouped by the subsystem or pathway that their identifiers have in BiGG, VMH, KEGG or MetaCyc, so a group may be only a fragment of its pathway.

1. 4-Hydroxyphenylpyruvate:oxygen oxidoreductase, EC 1.13.11.27
   3-(4-Hydroxyphenyl)pyruvate + O2 => CO2 + Homogentisate  (cytosol)
   Genes: HPD

2. Homogentisate:oxygen 1,2-oxidoreductase (decyclizing), EC 1.13.11.5
   Homogentisate + O2 => 4-Maleylacetoacetate + H+  (cytosol)
   Genes: HGD

3. maleylacetoacetate isomerase, EC 5.2.1.2
   4-Maleylacetoacetate => 4-Fumarylacetoacetate  (cytosol)
   Genes: GSTZ1 or GSTZ1 or GSTZ1

4. fumarylacetoacetase, EC 3.7.1.2
   4-Fumarylacetoacetate + H2O => Acetoacetate + Fumarate + H+  (cytosol)
   Genes: FAH